output_orthofinder_from_ec042 (PaulineGHG/aucomana): acetylene degradation
Organism: an organism or community that the file does not name
4 reactions and 10 genes.

reaction | equation | compartment | EC | gene rule | PMID
ACETATEKIN-RXN: Acetate kinase | ATP + acetate <=> ADP + acetyl phosphate | cytosol | - | (ECIAI1_3264) or (ECIAI1_2371) | -
PHOSACETYLTRANS-RXN: phosphate acetyltransferase | phosphate + acetyl-CoA <=> acetyl phosphate + CoA | cytosol | - | ECIAI1_2372 | -
ALCOHOL-DEHYDROG-RXN: alcohol dehydrogenase class-III | ethanol + NAD+ <=> acetaldehyde + NADH + H+ | cytosol | - | (ECIAI1_3757) or (ECIAI1_2501) or (ECIAI1_0357) or (ECIAI1_1259) or (ECIAI1_1482) | -
ACETALD-DEHYDROG-RXN: acetaldehyde dehydrogenase | acetaldehyde + CoA + NAD+ <=> acetyl-CoA + NADH + H+ | cytosol | - | (ECIAI1_0352) or (ECIAI1_2503) or (ECIAI1_1259) | -